One subsystem of GCA_003315195.1 (dienerlab/2026_strain_course), a genome-scale metabolic model of an organism or community that the file does not name: 3 reactions and 3 genes.

- NADH + 2 fe3 -> H+ + NAD + 2 Fe2+ in the cytosol. Fe2+:NAD+ oxidoreductase (EC 1.16.1.7), no gene assigned.
- 2 H+ + 2 O2- -> O2 + H2O2 in the cytosol. Superoxide:superoxide oxidoreductase (EC 1.15.1.1), encoded by QNRV01000006_1_70.
- L-Methionine + 2-Oxo acid <-> H+ + 4-methylthio 2-oxobutyrate + L-Amino acid in the cytosol. L-methionine:2-oxo-acid aminotransferase (EC 2.6.1.88), encoded by QNRV01000001_1_105 or QNRV01000043_1_11.

Genes: QNRV01000006_1_70, QNRV01000001_1_105, QNRV01000043_1_11

Subsystem: ethylene biosynthesis III (microbes)